EMBL GEMs Treponema vincentii F0403: Murein Biosynthesis
Organism: Treponema vincentii F0403
11 reactions and 7 genes.
The model file names no subsystems; reactions are grouped by the subsystem or pathway that their identifiers have in BiGG, VMH, KEGG or MetaCyc, so a group may be only a fragment of its pathway.

1. Murein D,D-carboxypeptidase (murein5p3p) (periplasm), EC 3.4.16.4
   H2O + Two linked disacharide pentapeptide and tripeptide murein units (uncrosslinked, middle of chain) -> D-Alanine + Two linked disacharide tetrapeptide and tripeptide murein units (uncrosslinked, middle of chain)  (periplasm)
   Genes: HMPREF1222_RS07240

2. Murein polymerizing transglycosylase
   2 Undecaprenyl-diphospho-N-acetylmuramoyl-(N-acetylglucosamine)-L-ala-D-glu-meso-2,6-diaminopimeloyl-D-ala-D-ala [cytosol] -> 2 H+ [cytosol] + 2 Undecaprenyl diphosphate [cytosol] + Two linked disacharide pentapeptide murein units (uncrosslinked, middle of chain) [periplasm]
   Genes: HMPREF1222_RS00870 or pbpC or WP_016518210.1 or HMPREF1222_RS05785 or (pbpC and murJ)

3. Murein crosslinking transpeptidase 1A:(A2pm->D-ala) (periplasm)
   Two linked disacharide pentapeptide murein units (uncrosslinked, middle of chain) -> D-Alanine + Two disacharide linked murein units, pentapeptide crosslinked tetrapeptide (A2pm->D-ala) (middle of chain)  (periplasm)
   Genes: HMPREF1222_RS00870 or mrdA or WP_016518210.1

4. Murein D,D-carboxypeptidase (murein5px4p) (periplasm), EC 3.4.16.4
   H2O + Two disacharide linked murein units, pentapeptide crosslinked tetrapeptide (A2pm->D-ala) (middle of chain) -> D-Alanine + Two disacharide linked murein units, tetrapeptide corsslinked tetrapeptide (A2pm->D-ala) (middle of chain)  (periplasm)
   Genes: HMPREF1222_RS07240

5. Murein crosslinking transpeptidase 1B:(A2pm->A2pm) (periplasm)
   Two linked disacharide pentapeptide murein units (uncrosslinked, middle of chain) -> D-Alanyl-D-alanine + Two disacharide linked murein units, pentapeptide corsslinked tripeptide (A2pm->A2pm) (middle of chain)  (periplasm)
   Genes: HMPREF1222_RS00870 or mrdA or WP_016518210.1

6. Murein L,D-carboxypeptidase (murein5px3p) (periplasm), EC 3.4.17.13
   H2O + Two disacharide linked murein units, pentapeptide corsslinked tripeptide (A2pm->A2pm) (middle of chain) -> D-Alanyl-D-alanine + Two disacharide linked murein units, tripeptide crosslinked tripeptide (A2pm->A2pm) (middle of chain)  (periplasm)

7. Murein D,D-carboxypeptidase (murein5p5p) (periplasm), EC 3.4.16.4
   H2O + Two linked disacharide pentapeptide murein units (uncrosslinked, middle of chain) -> D-Alanine + Two linked disacharide pentapeptide and tetrapeptide murein units (uncrosslinked, middle of chain)  (periplasm)
   Genes: HMPREF1222_RS07240

8. Murein D,D-carboxypeptidase (murein5p4p) (periplasm), EC 3.4.16.4
   H2O + Two linked disacharide pentapeptide and tetrapeptide murein units (uncrosslinked, middle of chain) -> D-Alanine + Two linked disacharide tetrapeptide murein units (uncrosslinked, middle of chain)  (periplasm)
   Genes: HMPREF1222_RS07240

9. Murein polymerizing transglycosylase 2 (three linked units)
   Undecaprenyl-diphospho-N-acetylmuramoyl-(N-acetylglucosamine)-L-ala-D-glu-meso-2,6-diaminopimeloyl-D-ala-D-ala [cytosol] + Two linked disacharide pentapeptide murein units (uncrosslinked, middle of chain) [periplasm] -> H+ [cytosol] + Undecaprenyl diphosphate [cytosol] + Three linked disacharide pentapeptide murein units (uncrosslinked, middle of chain) [periplasm]
   Genes: HMPREF1222_RS00870 or pbpC or WP_016518210.1 or (pbpC and murJ)

10. Murein crosslinking transpeptidase 1A:(A2pm->D-ala) (periplasm)
   Three linked disacharide pentapeptide murein units (uncrosslinked, middle of chain) -> 2 D-Alanine + Three disacharide linked murein units (pentapeptide crosslinked tetrapeptide (A2pm->D-ala) tetrapeptide corsslinked tetrapeptide (A2pm->D-ala)) (middle of chain)  (periplasm)
   Genes: HMPREF1222_RS00870 or mrdA or WP_016518210.1

11. Murein D,D-carboxypeptidase (murein5px4px4p) (periplasm), EC 3.4.16.4
   H2O + Three disacharide linked murein units (pentapeptide crosslinked tetrapeptide (A2pm->D-ala) tetrapeptide corsslinked tetrapeptide (A2pm->D-ala)) (middle of chain) -> D-Alanine + Three disacharide linked murein units (tetrapeptide crosslinked tetrapeptide (A2pm->D-ala) & tetrapeptide corsslinked tetrapeptide (A2pm->D-ala)) (middle of chain)  (periplasm)
   Genes: HMPREF1222_RS07240

Genes: HMPREF1222_RS00870, mrdA, WP_016518210.1, HMPREF1222_RS07240, pbpC, HMPREF1222_RS05785, murJ